One subsystem of bin13.mdl (vicru93/Community-scale-metabolic-modelling-in-AD), a genome-scale metabolic model of an organism or community that the file does not name: 3 reactions and 6 genes.
The model file names no subsystems; reactions are grouped by the subsystem or pathway that their identifiers have in BiGG, VMH, KEGG or MetaCyc, so a group may be only a fragment of its pathway.

1. UDP-N-acetylmuramate:L-alanine ligase (ADP-forming), EC 6.3.2.8
   ATP + L-Alanine + UDP-MurNAc -> ADP + Phosphate + H+ + UDP-N-acetylmuramoyl-L-alanine  (cytosol)
   Genes: bin13.fa_assembly.RAST.CDS.2017 and bin13.fa_assembly.RAST.CDS.2017_mRNA
   Rhea 23375, 23373; KEGG R03193; MetaNetX MNXR141984, MNXR138901

2. UDP-N-acetylmuramoyl-L-alanine:D-glutamate ligase(ADP-forming), EC 6.3.2.9
   ATP + D-Glutamate + UDP-N-acetylmuramoyl-L-alanine -> ADP + Phosphate + H+ + UDP-N-acetylmuramoyl-L-alanyl-D-glutamate  (cytosol)
   Genes: bin13.fa_assembly.RAST.CDS.1073 and bin13.fa_assembly.RAST.CDS.1073_mRNA
   Rhea 16432, 16430; KEGG R02783; MetaNetX MNXR105038, MNXR138900

3. glutamate racemase, EC 5.1.1.3
   L-Glutamate <-> D-Glutamate  (cytosol)
   Genes: bin13.fa_assembly.RAST.CDS.1324 and bin13.fa_assembly.RAST.CDS.1324_mRNA
   Rhea 12816; KEGG R00260; MetaNetX MNXR100288

Subsystem: D-Glutamine and D-glutamate metabolism